Pathway: Metabolic pathways - Pullulanibacillus sp. KACC 23026 (part 6 of 7)
KEGG pathway puk01100
Organism: Pullulanibacillus sp. KACC 23026 (Prokaryotes > Bacteria > Bacilli > Pullulanibacillus)
Derived from the reference map by orthology, which does not show that the pathway is active here.

Further reactions:
  D-Fructose <=> D-Fructose 6-phosphate. ATP + D-Fructose <=> ADP + D-Fructose 6-phosphate (R00760, EC 2.7.1.4). Catalysed by fructokinase: PU629_03145, PU629_18910.
  D-Fructose 1-phosphate <=> Glycerone phosphate. D-Fructose 1-phosphate <=> Glycerone phosphate + D-Glyceraldehyde (R02568, EC 4.1.2.13). Catalysed by fructose-bisphosphate aldolase, class I: PU629_10125; fructose-bisphosphate aldolase, class II: fba.
  D-Fructose 1-phosphate <=> D-Fructose 1,6-bisphosphate. ATP + D-Fructose 1-phosphate <=> ADP + D-Fructose 1,6-bisphosphate (R13203, EC 2.7.1.56). Catalysed by 1-phosphofructokinase: pfkB (PU629_01385).
  D-Fructose <=> D-Fructose 1-phosphate. Protein N(pi)-phospho-L-histidine + D-Fructose <=> Protein histidine + D-Fructose 1-phosphate (R03232, EC 2.7.1.202). Catalysed by fructose PTS system EIIBC or EIIC component: PU629_01390.
  alpha-D-Glucose <=> beta-D-Glucose (R01602, EC 5.1.3.3). Catalysed by aldose 1-epimerase: PU629_00690, PU629_16975.
  beta-D-Glucose <=> beta-D-Glucose 6-phosphate. ATP + beta-D-Glucose <=> ADP + beta-D-Glucose 6-phosphate (R01600, EC 2.7.1.2). Catalysed by glucokinase: PU629_01980, PU629_07925, PU629_11315.
  alpha-D-Glucose <=> Dextrin. Dextrin + H2O <=> D-Glucose + Dextrin (R01791, EC 3.2.1.10). Catalysed by oligo-1,6-glucosidase: PU629_04110, PU629_19110.
  CTP <=> CMP. CTP + H2O <=> CMP + Diphosphate (R00515, EC 3.6.1.-). Catalysed by nucleoside triphosphate pyrophosphatase: PU629_19740.
  Cytidine <=> Uridine. Cytidine + H2O <=> Uridine + Ammonia (R01878, EC 3.5.4.5). Catalysed by cytidine deaminase: PU629_07705.
  Cytidine <=> Cytosine. Cytidine + Orthophosphate <=> Cytosine + alpha-D-Ribose 1-phosphate (R02296, EC 2.4.2.2). Catalysed by pyrimidine-nucleoside phosphorylase: PU629_14935.
  CMP <=> Cytidine. ATP + Cytidine <=> ADP + CMP (R00513, EC 2.7.1.48). Catalysed by uridine kinase: udk (PU629_06960).
  CMP <=> Cytidine. UTP + Cytidine <=> UDP + CMP (R00516). Catalysed by uridine kinase: udk.
  CMP <=> Cytidine. GTP + Cytidine <=> GDP + CMP (R00517, EC 2.7.1.48). Catalysed by uridine kinase: udk.
  CMP <=> Cytidine. dATP + Cytidine <=> dADP + CMP (R01548). Catalysed by uridine kinase: udk.
  CMP <=> Cytidine. dGTP + Cytidine <=> dGDP + CMP (R02091). Catalysed by uridine kinase: udk.
  CMP <=> Cytidine. dCTP + Cytidine <=> dCDP + CMP (R02371). Catalysed by uridine kinase: udk.
  CMP <=> Cytidine. dUTP + Cytidine <=> dUDP + CMP (R02372). Catalysed by uridine kinase: udk.
  CDP <=> CMP. ATP + CMP <=> ADP + CDP (R00512, EC 2.7.4.25). Catalysed by CMP/dCMP kinase: cmk (PU629_14625).
  dUDP <=> dUMP. ATP + dUMP <=> ADP + dUDP (R02098, EC 2.7.4.9). Catalysed by dTMP kinase: tmk.
  dUMP <=> dCMP. dCMP + H2O <=> dUMP + Ammonia (R01663, EC 3.5.4.12). Catalysed by dCMP deaminase: PU629_07545.
  Glutaryl-CoA <=> Glutaconyl-1-CoA. Glutaryl-CoA + Acceptor <=> Glutaconyl-1-CoA + Reduced acceptor (R05579, EC 1.3.99.32). Catalysed by glutaryl-CoA dehydrogenase (non-decarboxylating): PU629_08505.
  D-Lysine <=> 6-Amino-2-oxohexanoate. D-Lysine + 2-Oxo acid <=> 6-Amino-2-oxohexanoate + D-Amino acid (R02851, EC 2.6.1.21). Catalysed by D-alanine transaminase: dat.
  L-Serine <=> Dehydroalanine. L-Serine <=> Dehydroalanine + H2O (R00590, EC 4.3.1.17). Catalysed by L-serine dehydratase: sdaAA, sdaAB.
  L-Serine <=> 5,10-Methylenetetrahydromethanopterin. L-Serine + 5,6,7,8-Tetrahydromethanopterin <=> 5,10-Methylenetetrahydromethanopterin + Glycine + H2O (R09099, EC 2.1.2.1). Catalysed by glycine hydroxymethyltransferase: PU629_01730.
  D-Glycerate <=> 2-Hydroxy-3-oxopropanoate. D-Glycerate + NAD+ <=> 2-Hydroxy-3-oxopropanoate + NADH + H+ (R01745, EC 1.1.1.60). Catalysed by 2-hydroxy-3-oxopropionate reductase: PU629_20545.
  D-Glycerate <=> 2-Hydroxy-3-oxopropanoate. D-Glycerate + NADP+ <=> 2-Hydroxy-3-oxopropanoate + NADPH + H+ (R01747, EC 1.1.1.60). Catalysed by 2-hydroxy-3-oxopropionate reductase: PU629_20545.
  Chitobiose <=> N-Acetyl-D-glucosamine. Chitobiose + H2O <=> 2 N-Acetyl-D-glucosamine (R00022, EC 3.2.1.52). Catalysed by beta-N-acetylhexosaminidase: nagZ (PU629_10450).
  Uroporphyrinogen I <=> Coproporphyrinogen I. Uroporphyrinogen I <=> Coproporphyrinogen I + 4 CO2 (R04972, EC 4.1.1.37). Catalysed by uroporphyrinogen decarboxylase: hemE.
  Heme <=> Heme O. Heme + H2O + trans,trans-Farnesyl diphosphate <=> Heme O + Diphosphate (R07411, EC 2.5.1.141). Catalysed by heme o synthase: cyoE (PU629_10100), cyoE (PU629_16370), PU629_18400.
  Heme O <=> Heme A. Heme O + H2O + 2 Acceptor <=> Heme A + 2 Reduced acceptor (R07412, EC 1.17.99.9). Catalysed by heme a synthase: PU629_16375.
  Hydroxyproline <=> L-1-Pyrroline-3-hydroxy-5-carboxylate. Hydroxyproline + NAD+ <=> L-1-Pyrroline-3-hydroxy-5-carboxylate + NADH + H+ (R03291, EC 1.5.1.2). Catalysed by pyrroline-5-carboxylate reductase: proC.
  Hydroxyproline <=> L-1-Pyrroline-3-hydroxy-5-carboxylate. Hydroxyproline + NADP+ <=> L-1-Pyrroline-3-hydroxy-5-carboxylate + NADPH + H+ (R03293, EC 1.5.1.2). Catalysed by pyrroline-5-carboxylate reductase: proC.
  alpha-D-Ribose 1-phosphate <=> D-Ribose 5-phosphate (R01057, EC 5.4.2.2, 5.4.2.7). Catalysed by phosphoglucomutase: PU629_18835; phosphopentomutase: deoB (PU629_14940).
  UMP <=> UTP. UTP + H2O <=> UMP + Diphosphate (R00662, EC 3.6.1.-). Catalysed by nucleoside triphosphate pyrophosphatase: PU629_19740.
  UMP <=> Uracil. UMP + Diphosphate <=> Uracil + 5-Phospho-alpha-D-ribose 1-diphosphate (R00966, EC 2.4.2.9). Catalysed by uracil phosphoribosyltransferase: upp (PU629_01735); pyrimidine operon attenuation protein / uracil phosphoribosyltransferase: pyrR (PU629_16025).
  UMP <=> Uridine. UTP + Uridine <=> UDP + UMP (R00967). Catalysed by uridine kinase: udk.
  UMP <=> Uridine. GTP + Uridine <=> GDP + UMP (R00968, EC 2.7.1.48). Catalysed by uridine kinase: udk.
  UMP <=> Uridine. ITP + Uridine <=> IDP + UMP (R00970). Catalysed by uridine kinase: udk.
  UMP <=> Uridine. dGTP + Uridine <=> dGDP + UMP (R01880). Catalysed by uridine kinase: udk.
  UMP <=> Uridine. dTTP + Uridine <=> dTDP + UMP (R02097). Catalysed by uridine kinase: udk.
  UMP <=> Uridine. dCTP + Uridine <=> dCDP + UMP (R02327). Catalysed by uridine kinase: udk.
  UMP <=> Uridine. dUTP + Uridine <=> dUDP + UMP (R02332). Catalysed by uridine kinase: udk.
  Thiamin diphosphate <=> Thiamin monophosphate. Thiamin diphosphate + H2O <=> Thiamin monophosphate + Orthophosphate (R00615, EC 3.6.1.-). Catalysed by ribosome biogenesis GTPase / thiamine phosphate phosphatase: rsgA.
  Thiamin diphosphate <=> Thiamin triphosphate. Thiamin diphosphate + ADP <=> Thiamin triphosphate + AMP (R11319, EC 2.7.4.3). Catalysed by adenylate kinase: PU629_21660.
  1-Phosphatidyl-D-myo-inositol <=> Inositol 1-phosphate. 1-Phosphatidyl-D-myo-inositol + H2O <=> Inositol 1-phosphate + 1,2-Diacyl-sn-glycerol (R03332, EC 3.1.4.3). Catalysed by phospholipase C: PU629_21580.
  Inositol 1-phosphate <=> myo-Inositol. Inositol 1-phosphate + H2O <=> myo-Inositol + Orthophosphate (R01185, EC 3.1.3.25). Catalysed by myo-inositol-1(or 4)-monophosphatase: PU629_16430.
  Links Menaquinol and Menaquinone. 2 Menaquinol + Oxygen + n H+ <=> 2 Menaquinone + 2 H2O + n H+ (R09492, EC 7.1.1.5). Catalysed by cytochrome aa3-600 menaquinol oxidase subunit II: qoxA (PU629_01115), qoxA (PU629_01360), PU629_18380; cytochrome aa3-600 menaquinol oxidase subunit I: PU629_01110, qoxB (PU629_01365), PU629_18385; cytochrome aa3-600 menaquinol oxidase subunit III: qoxC (PU629_01370), qoxC (PU629_18390); cytochrome aa3-600 menaquinol oxidase subunit IV: qoxD (PU629_01375), PU629_18395.
  Menaquinone <=> Menaquinol. Menaquinone + H+ + NADH <=> Menaquinol + NAD+ (R02964, EC 1.6.5.2). Catalysed by NAD(P)H dehydrogenase (quinone): wrbA (PU629_14055), wrbA (PU629_18485); NAD(P)H dehydrogenase (quinone): PU629_17380.
  2-Polyprenyl-6-methoxy-1,4-benzoquinone <=> 2-Polyprenyl-3-methyl-6-methoxy-1,4-benzoquinone. 2-Polyprenyl-6-methoxy-1,4-benzoquinone + S-Adenosyl-L-methionine <=> 2-Polyprenyl-3-methyl-6-methoxy-1,4-benzoquinone + S-Adenosyl-L-homocysteine (R08774). Catalysed by demethylmenaquinone methyltransferase / 2-methoxy-6-polyprenyl-1,4-benzoquinol methylase: PU629_14535.
  Links Ubiquinol and Ubiquinone. 2 Ubiquinol + Oxygen + 4 H+ <=> 2 Ubiquinone + 2 H2O + 4 H+ (R11325, EC 7.1.1.7). Catalysed by cytochrome bd ubiquinol oxidase subunit II: PU629_16680.
  Carboxynorspermidine <=> Norspermidine. Carboxynorspermidine <=> Norspermidine + CO2 (R09082, EC 4.1.1.96). Catalysed by carboxynorspermidine decarboxylase: nspC (PU629_10595).
  meso-2,6-Diaminoheptanedioate <=> UDP-N-acetylmuramoyl-L-alanyl-gamma-D-glutamyl-meso-2,6-diaminopimelate. ATP + UDP-N-acetylmuramoyl-L-alanyl-D-glutamate + meso-2,6-Diaminoheptanedioate <=> ADP + Orthophosphate + UDP-N-acetylmuramoyl-L-alanyl-gamma-D-glutamyl-meso-2,6-diaminopimelate (R02788, EC 6.3.2.13). Catalysed by UDP-N-acetylmuramoyl-L-alanyl-D-glutamate--2,6-diaminopimelate ligase: PU629_16150.
  UDP-N-acetylmuramoyl-L-alanyl-gamma-D-glutamyl-meso-2,6-diaminopimelate <=> UDP-N-acetylmuramoyl-L-alanyl-D-glutamyl-6-carboxy-L-lysyl-D-alanyl-D-alanine. ATP + UDP-N-acetylmuramoyl-L-alanyl-gamma-D-glutamyl-meso-2,6-diaminopimelate + D-Alanyl-D-alanine <=> ADP + Orthophosphate + UDP-N-acetylmuramoyl-L-alanyl-D-glutamyl-6-carboxy-L-lysyl-D-alanyl-D-alanine (R04617, EC 6.3.2.10). Catalysed by UDP-N-acetylmuramoyl-tripeptide--D-alanyl-D-alanine ligase: PU629_16145.
  UDP-N-acetylmuramoyl-L-alanyl-D-glutamyl-6-carboxy-L-lysyl-D-alanyl-D-alanine <=> Undecaprenyl-diphospho-N-acetylmuramoyl-L-alanyl-D-glutamyl-meso-2,6-diaminopimeloyl-D-alanyl-D-alanine. UDP-N-acetylmuramoyl-L-alanyl-D-glutamyl-6-carboxy-L-lysyl-D-alanyl-D-alanine + di-trans,poly-cis-Undecaprenyl phosphate <=> UMP + Undecaprenyl-diphospho-N-acetylmuramoyl-L-alanyl-D-glutamyl-meso-2,6-diaminopimeloyl-D-alanyl-D-alanine (R05630, EC 2.7.8.13). Catalysed by phospho-N-acetylmuramoyl-pentapeptide-transferase: mraY (PU629_16140), mraY (PU629_21295).
  Undecaprenyl-diphospho-N-acetylmuramoyl-L-alanyl-D-glutamyl-meso-2,6-diaminopimeloyl-D-alanyl-D-alanine <=> Undecaprenyl-diphospho-N-acetylmuramoyl-(N-acetylglucosamine)-L-alanyl-D-glutamyl-meso-2,6-diaminopimeloyl-D-alanyl-D-alanine. Undecaprenyl-diphospho-N-acetylmuramoyl-L-alanyl-D-glutamyl-meso-2,6-diaminopimeloyl-D-alanyl-D-alanine + UDP-N-acetyl-alpha-D-glucosamine <=> Undecaprenyl-diphospho-N-acetylmuramoyl-(N-acetylglucosamine)-L-alanyl-D-glutamyl-meso-2,6-diaminopimeloyl-D-alanyl-D-alanine + UDP (R05032, EC 2.4.1.227). Catalysed by UDP-N-acetylglucosamine--N-acetylmuramyl-(pentapeptide) pyrophosphoryl-undecaprenol N-acetylglucosamine transferase: PU629_01560.
  Sucrose <=> D-Glucose + D-Fructose. Sucrose + H2O <=> D-Fructose + D-Glucose (R00801, EC 3.2.1.10, 3.2.1.20). Catalysed by oligo-1,6-glucosidase: PU629_04110, PU629_19110; alpha-glucosidase: PU629_02105.
  alpha,alpha'-Trehalose 6-phosphate <=> D-Glucose. H2O + alpha,alpha'-Trehalose 6-phosphate <=> D-Glucose + D-Glucose 6-phosphate (R00837, EC 3.2.1.93). Catalysed by trehalose-6-phosphate hydrolase: PU629_03120.
  Cellobiose <=> D-Glucose. Cellobiose + H2O <=> 2 D-Glucose (R00306, EC 3.2.1.21). Catalysed by beta-glucosidase: PU629_04030.
  Cellodextrin <=> Cellobiose. Cellodextrin + (n-2) H2O <=> (n-2) D-Glucose + Cellobiose (R02887, EC 3.2.1.21). Catalysed by beta-glucosidase: PU629_04030.
  beta-D-Glucoside <=> D-Glucose. beta-D-Glucoside + H2O <=> D-Glucose + ROH (R03527, EC 3.2.1.21). Catalysed by beta-glucosidase: PU629_04030.
  D-Glucuronolactone <=> D-Glucarate. D-Glucuronolactone + NAD+ + 2 H2O <=> D-Glucarate + NADH + H+ (R02957, EC 1.2.1.3). Catalysed by aldehyde dehydrogenase (NAD+): PU629_00945, PU629_01960.
  2,5-Dioxopentanoate <=> 2-Oxoglutarate. 2,5-Dioxopentanoate + NAD+ + H2O <=> 2-Oxoglutarate + NADH + H+ (R11768, EC 1.2.1.-). Catalysed by alpha-ketoglutaric semialdehyde dehydrogenase: PU629_08600, PU629_13140.
  L-Xylulose <=> L-Xylulose 1-phosphate. ATP + L-Xylulose <=> ADP + L-Xylulose 1-phosphate (R01902, EC 2.7.1.5). Catalysed by rhamnulokinase: rhaB (PU629_12180).
  L-Arabinose <=> L-Ribulose (R01761, EC 5.3.1.4). Catalysed by L-arabinose isomerase: araA (PU629_13525).
  O-Succinyl-L-homoserine <=> 2-Oxobutanoate. O-Succinyl-L-homoserine + H2O <=> 2-Oxobutanoate + Succinate + Ammonia (R00999, EC 2.5.1.48). Catalysed by cystathionine gamma-synthase: PU629_01155.
  O-Succinyl-L-homoserine <=> L-Homocysteine. O-Succinyl-L-homoserine + Hydrogen sulfide <=> L-Homocysteine + Succinate (R01288, EC 2.5.1.48). Catalysed by cystathionine gamma-synthase: PU629_01155.
  Indole-3-acetaldehyde <=> Indole-3-acetate. Indole-3-acetaldehyde + NAD+ + H2O <=> Indole-3-acetate + NADH + H+ (R02678, EC 1.2.1.3). Catalysed by aldehyde dehydrogenase (NAD+): PU629_00945, PU629_01960.
  (Indol-3-yl)acetamide <=> Indole-3-acetate. (Indol-3-yl)acetamide + H2O <=> Indole-3-acetate + Ammonia (R03096, EC 3.5.1.4). Catalysed by amidase: PU629_01460, PU629_10370, PU629_10835, PU629_12630, PU629_12635.
  3-Hydroxyanthranilate <=> Cinnavalininate. 2 3-Hydroxyanthranilate + 4 Oxygen <=> Cinnavalininate + 2 Superoxide + 2 Hydrogen peroxide + 2 H+ (R02670, EC 1.11.1.6). Catalysed by catalase: PU629_01195, PU629_19810.
  Nicotinate D-ribonucleotide <=> Nicotinate. Nicotinate D-ribonucleotide + Diphosphate + ADP + Orthophosphate <=> Nicotinate + 5-Phospho-alpha-D-ribose 1-diphosphate + ATP + H2O + H+ (R01724, EC 6.3.4.21). Catalysed by nicotinate phosphoribosyltransferase: PU629_10905.
  Nicotinate D-ribonucleoside <=> Nicotinate. Nicotinate D-ribonucleoside + Orthophosphate <=> Nicotinate + alpha-D-Ribose 1-phosphate + H+ (R02295, EC 2.4.2.1). Catalysed by purine-nucleoside phosphorylase: deoD.
  NAD+ <=> NADP+. ATP + NAD+ <=> ADP + NADP+ (R00104, EC 2.7.1.23). Catalysed by NAD+ kinase: PU629_17530.
  dGDP <=> dGTP. dGTP + Pyruvate <=> dGDP + Phosphoenolpyruvate (R01858, EC 2.7.1.40). Catalysed by pyruvate kinase: pyk.
  dGDP <=> dGMP. ATP + dGMP <=> ADP + dGDP (R02090, EC 2.7.4.8). Catalysed by guanylate kinase: gmk.
  dCDP <=> dCMP. ATP + dCMP <=> ADP + dCDP (R01665, EC 2.7.4.25). Catalysed by CMP/dCMP kinase: cmk.
  4-Methyl-2-oxopentanoate <=> L-Leucine. L-Leucine + H2O + NAD+ <=> 4-Methyl-2-oxopentanoate + Ammonia + NADH + H+ (R01088, EC 1.4.1.9). Catalysed by leucine dehydrogenase: bcd.
  Links Enzyme N6-(lipoyl)lysine + 4-Methyl-2-oxopentanoate and [Dihydrolipoyllysine-residue (2-methylpropanoyl)transferase] S-(3-methylbutanoyl)dihydrolipoyllysine. 4-Methyl-2-oxopentanoate + Enzyme N6-(lipoyl)lysine <=> [Dihydrolipoyllysine-residue (2-methylpropanoyl)transferase] S-(3-methylbutanoyl)dihydrolipoyllysine + CO2 (R01702, EC 1.2.4.4). Catalysed by 2-oxoisovalerate dehydrogenase E1 component subunit alpha: PU629_08230; 2-oxoisovalerate dehydrogenase E1 component subunit beta: PU629_08235.
  L-Alanine <=> Pyruvate. L-Alanine + NAD+ + H2O <=> Pyruvate + Ammonia + NADH + H+ (R00396, EC 1.4.1.1). Catalysed by alanine dehydrogenase: ald (PU629_05840).
  L-Alanine <=> L-Aspartate. L-Aspartate <=> L-Alanine + CO2 (R00397, EC 4.1.1.12). Catalysed by aspartate 4-decarboxylase: aspD.
  L-Alanine <=> D-Alanine (R00401, EC 5.1.1.1). Catalysed by alanine racemase: alr (PU629_20975).
  Formate <=> CO2. Formate + NAD+ <=> H+ + CO2 + NADH (R00519, EC 1.17.1.9). Catalysed by formate dehydrogenase major subunit: fdhF (PU629_18295), fdhF (PU629_21010), fdhF (PU629_21130).
  N(omega)-Hydroxyarginine <=> Nitric oxide. 2 N(omega)-Hydroxyarginine + Reduced flavodoxin + 2 Oxygen <=> 2 L-Citrulline + 2 Nitric oxide + Oxidized flavodoxin + 2 H2O (R11713, EC 1.14.14.47). Catalysed by nitric-oxide synthase, bacterial: PU629_02395.
  4-Guanidinobutanamide <=> 4-Guanidinobutanoate. 4-Guanidinobutanamide + H2O <=> 4-Guanidinobutanoate + Ammonia (R03180, EC 3.5.1.4). Catalysed by amidase: PU629_01460, PU629_10370, PU629_10835, PU629_12630, PU629_12635.
  D-Arginine <=> 5-Guanidino-2-oxopentanoate. D-Arginine + 2-Oxo acid <=> 5-Guanidino-2-oxopentanoate + D-Amino acid (R02924, EC 2.6.1.21). Catalysed by D-alanine transaminase: dat.
  L-Arginine <=> N(omega)-Hydroxyarginine. 2 L-Arginine + 2 Reduced flavodoxin + 2 Oxygen <=> 2 N(omega)-Hydroxyarginine + 2 Oxidized flavodoxin + 2 H2O (R11712, EC 1.14.14.47). Catalysed by nitric-oxide synthase, bacterial: PU629_02395.
  L-Citrulline <=> L-Arginine. 2 L-Arginine + 3 Reduced flavodoxin + 4 Oxygen <=> 2 L-Citrulline + 2 Nitric oxide + 3 Oxidized flavodoxin + 4 H2O (R11711, EC 1.14.14.47). Catalysed by nitric-oxide synthase, bacterial: PU629_02395.
  Indole <=> L-Tryptophan. L-Serine + Indole <=> L-Tryptophan + H2O (R00674, EC 4.2.1.20). Catalysed by tryptophan synthase alpha chain: trpA; tryptophan synthase beta chain: trpB.
  D-Gluconic acid <=> 6-Phospho-D-gluconate. ATP + D-Gluconic acid <=> ADP + 6-Phospho-D-gluconate (R01737, EC 2.7.1.12). Catalysed by gluconokinase: gntK (PU629_17740).
  O-Phospho-L-serine <=> L-Cysteine. O-Phospho-L-serine + Hydrogen sulfide <=> L-Cysteine + Orthophosphate (R07274, EC 2.5.1.47). Catalysed by cysteine synthase: cysK.
  Thymine <=> Thymidine. Thymidine + Orthophosphate <=> Thymine + 2-Deoxy-D-ribose 1-phosphate (R01570, EC 2.4.2.2). Catalysed by pyrimidine-nucleoside phosphorylase: PU629_14935.
  Thymidine <=> dTMP. ATP + Thymidine <=> ADP + dTMP (R01567, EC 2.7.1.21). Catalysed by thymidine kinase: PU629_01685.
  dTTP <=> dTMP. dTTP + H2O <=> dTMP + Diphosphate (R11323, EC 3.6.1.-). Catalysed by nucleoside triphosphate pyrophosphatase: PU629_19740.
  3-Hydroxypimeloyl-CoA <=> 3-Oxopimeloyl-CoA. 3-Hydroxypimeloyl-CoA + NAD+ <=> 3-Oxopimeloyl-CoA + NADH + H+ (R05305, EC 1.1.1.35). Catalysed by 3-hydroxyacyl-CoA dehydrogenase: PU629_05135.
  3-Oxopimeloyl-CoA <=> Glutaryl-CoA. 3-Oxopimeloyl-CoA + CoA <=> Glutaryl-CoA + Acetyl-CoA (R05586, EC 2.3.1.16). Catalysed by acetyl-CoA acyltransferase: PU629_05140.
  Biotin <=> Biotinyl-5'-AMP. ATP + Biotin <=> Diphosphate + Biotinyl-5'-AMP (R01074, EC 6.3.4.15). Catalysed by BirA family transcriptional regulator, biotin operon repressor / biotin---[acetyl-CoA-carboxylase] ligase: PU629_14335.
  Biotinyl-5'-AMP <=> Holo-[carboxylase]. Biotinyl-5'-AMP + Apo-[carboxylase] <=> AMP + Holo-[carboxylase] (R05145, EC 6.3.4.15). Catalysed by BirA family transcriptional regulator, biotin operon repressor / biotin---[acetyl-CoA-carboxylase] ligase: PU629_14335.
  Allantoate <=> (S)-Ureidoglycine. Allantoate + H2O <=> (S)-Ureidoglycine + Ammonia + CO2 (R02423, EC 3.5.3.9). Catalysed by allantoate deiminase: allC (PU629_03705), PU629_16965.
  Urea <=> HCO3-. Urea + 2 H2O <=> HCO3- + 2 Ammonia (R13420, EC 3.5.1.5). Catalysed by urease subunit alpha: ureC (PU629_10700); urease subunit beta: PU629_10695; urease subunit gamma: PU629_10690.
  HCO3- <=> CO2. HCO3- + H+ <=> CO2 + H2O (R10092, EC 4.2.1.1). Catalysed by carbonic anhydrase: PU629_05515.
  (S)-Ureidoglycine <=> Glycine. (S)-Ureidoglycine + Glyoxylate <=> Glycine + Oxalureate (R10908, EC 2.6.1.112). Catalysed by (S)-ureidoglycine---glyoxylate transaminase: PU629_03710.
  Starch <=> Dextrin. Starch <=> Dextrin + Maltose (R02112, EC 3.2.1.1, 3.2.1.133). Catalysed by alpha-amylase: PU629_02110; cyclomaltodextrinase / maltogenic alpha-amylase / neopullulanase: PU629_02160.
  Cyclomaltodextrin <=> Maltodextrin. Cyclomaltodextrin + H2O <=> Maltodextrin (R03122, EC 3.2.1.54). Catalysed by cyclomaltodextrinase / maltogenic alpha-amylase / neopullulanase: PU629_02160.
  Maltodextrin <=> Maltose. Maltodextrin + H2O <=> Maltose (R11262, EC 3.2.1.1, 3.2.1.133). Catalysed by alpha-amylase: PU629_02110; cyclomaltodextrinase / maltogenic alpha-amylase / neopullulanase: PU629_02160.
  Maltose <=> D-Glucose. Maltose + H2O <=> 2 D-Glucose (R00028, EC 3.2.1.20). Catalysed by alpha-glucosidase: PU629_02105.
  Tetrahydrobiopterin <=> 7,8-Dihydrobiopterin. Tetrahydrobiopterin + NADP+ <=> 7,8-Dihydrobiopterin + NADPH + H+ (R11765, EC 1.5.1.3). Catalysed by dihydrofolate reductase: PU629_09425, PU629_11770.
  Naringenin 7-O-beta-D-glucoside <=> Naringin. Naringin + H2O <=> Naringenin 7-O-beta-D-glucoside + beta-L-Rhamnose (R13064, EC 3.2.1.40). Catalysed by alpha-L-rhamnosidase: PU629_12830.
  Naringenin <=> Naringenin 7-O-beta-D-glucoside. Naringenin 7-O-beta-D-glucoside + H2O <=> Naringenin + beta-D-Glucose (R13081, EC 3.2.1.21). Catalysed by beta-glucosidase: PU629_04030.
  (S)-4-Hydroxymandelonitrile <=> Dhurrin. Dhurrin + H2O <=> (S)-4-Hydroxymandelonitrile + beta-D-Glucose (R10035, EC 3.2.1.21). Catalysed by beta-glucosidase: PU629_04030.
  Reduced FMN <=> FMN. Reduced FMN + NADP+ <=> FMN + NADPH + H+ (R05706, EC 1.5.1.38). Catalysed by FMN reductase: PU629_00665.
  Reduced FMN <=> Prenylated FMNH2. Dimethylallyl phosphate + Reduced FMN <=> Prenylated FMNH2 + Orthophosphate (R11225, EC 2.5.1.129). Catalysed by flavin prenyltransferase: PU629_12790.
  S-(Hydroxymethyl)glutathione <=> S-Formylglutathione. S-(Hydroxymethyl)glutathione + NAD+ <=> S-Formylglutathione + NADH + H+ (R06983, EC 1.1.1.284). Catalysed by S-(hydroxymethyl)glutathione dehydrogenase / alcohol dehydrogenase: PU629_02500.
  Molybdoenzyme molybdenum cofactor <=> Guanylyl molybdenum cofactor. Molybdoenzyme molybdenum cofactor + GTP <=> Guanylyl molybdenum cofactor + Diphosphate (R11581, EC 2.7.7.77). Catalysed by molybdenum cofactor guanylyltransferase: PU629_07905.
  Molybdoenzyme molybdenum cofactor <=> Cytidylyl molybdenum cofactor. Molybdoenzyme molybdenum cofactor + CTP <=> Cytidylyl molybdenum cofactor + Diphosphate (R11582, EC 2.7.7.76). Catalysed by molybdenum cofactor cytidylyltransferase: PU629_10845.
  5-Oxoproline <=> L-Glutamate. ATP + 5-Oxoproline + 2 H2O <=> ADP + Orthophosphate + L-Glutamate (R00251, EC 3.5.2.9). Catalysed by 5-oxoprolinase (ATP-hydrolysing) subunit A: PU629_00985, PU629_08940.
  Propanoate <=> Propanoyl-CoA. ATP + Propanoate + CoA <=> AMP + Diphosphate + Propanoyl-CoA (R00925, EC 6.2.1.1). Catalysed by acetyl-CoA synthetase: acs, PU629_05800.
  Propanoate <=> Propanoyl-CoA. Acetyl-CoA + Propanoate <=> Acetate + Propanoyl-CoA (R00928, EC 2.8.3.1). Catalysed by propionate CoA-transferase: PU629_03355, PU629_03370.
  D-Tagatose 6-phosphate <=> D-Tagatose 1,6-bisphosphate. D-Tagatose 6-phosphate + ATP <=> D-Tagatose 1,6-bisphosphate + ADP (R03236, EC 2.7.1.11). Catalysed by 6-phosphofructokinase 1: pfkA.
  D-Tagatose 6-phosphate <=> D-Tagatose 1,6-bisphosphate. CTP + D-Tagatose 6-phosphate <=> CDP + D-Tagatose 1,6-bisphosphate (R03237, EC 2.7.1.11). Catalysed by 6-phosphofructokinase 1: pfkA.
  D-Tagatose 6-phosphate <=> D-Tagatose 1,6-bisphosphate. UTP + D-Tagatose 6-phosphate <=> UDP + D-Tagatose 1,6-bisphosphate (R03238, EC 2.7.1.11). Catalysed by 6-phosphofructokinase 1: pfkA.
  D-Tagatose 6-phosphate <=> D-Tagatose 1,6-bisphosphate. ITP + D-Tagatose 6-phosphate <=> IDP + D-Tagatose 1,6-bisphosphate (R03239, EC 2.7.1.11). Catalysed by 6-phosphofructokinase 1: pfkA.
  myo-Inositol 4-phosphate <=> myo-Inositol. myo-Inositol 4-phosphate + H2O <=> myo-Inositol + Orthophosphate (R01186, EC 3.1.3.25). Catalysed by myo-inositol-1(or 4)-monophosphatase: PU629_16430.
  Glycerone <=> Glycerone phosphate. Phosphoenolpyruvate + Glycerone <=> Pyruvate + Glycerone phosphate (R01012, EC 2.7.1.121). Catalysed by phosphoenolpyruvate---glycerone phosphotransferase subunit DhaK: PU629_02840, dhaK (PU629_10350), PU629_13160, dhaK (PU629_20530); phosphoenolpyruvate---glycerone phosphotransferase subunit DhaL: dhaL (PU629_02845), dhaL (PU629_10355), PU629_13155, dhaL (PU629_20525).
  4-Aminobutyraldehyde <=> 4-Aminobutanoate. 4-Aminobutyraldehyde + NADP+ + H2O <=> 4-Aminobutanoate + NADPH + H+ (R01986, EC 1.2.1.3). Catalysed by aldehyde dehydrogenase (NAD+): PU629_00945, PU629_01960.
  4-Aminobutyraldehyde <=> 4-Aminobutanoate. 4-Aminobutyraldehyde + NAD+ + H2O <=> 4-Aminobutanoate + NADH + H+ (R02549, EC 1.2.1.3). Catalysed by aldehyde dehydrogenase (NAD+): PU629_00945, PU629_01960.
  Putrescine <=> N-Acetylputrescine. Acetyl-CoA + Putrescine <=> CoA + N-Acetylputrescine (R01154, EC 2.3.1.57). Catalysed by diamine N-acetyltransferase: PU629_03395.
  Carboxyspermidine <=> Spermidine. Carboxyspermidine <=> Spermidine + CO2 (R09081, EC 4.1.1.96). Catalysed by carboxynorspermidine decarboxylase: nspC.
  Agmatine <=> N1-[(S)-3-amino-3-carboxypropyl]agmatine. N1-[(S)-3-amino-3-carboxypropyl]agmatine + NADP+ + H2O <=> Agmatine + L-Aspartate 4-semialdehyde + NADPH + H+ (R13291, EC 1.5.1.55). Catalysed by carboxyaminopropylagmatine dehydrogenase: PU629_10600.
  N1-[(S)-3-amino-3-carboxypropyl]agmatine <=> N1-(3-Aminopropyl)agmatine. N1-[(S)-3-amino-3-carboxypropyl]agmatine <=> N1-(3-Aminopropyl)agmatine + CO2 (R13284, EC 4.1.1.127). Catalysed by carboxyaminopropylagmatine decarboxylase: nspC.
  3,4-Dihydroxymandelaldehyde <=> 3,4-Dihydroxyphenylethyleneglycol. 3,4-Dihydroxyphenylethyleneglycol + NAD+ <=> 3,4-Dihydroxymandelaldehyde + NADH + H+ (R04880, EC 1.1.1.1). Catalysed by alcohol dehydrogenase: PU629_03415; S-(hydroxymethyl)glutathione dehydrogenase / alcohol dehydrogenase: PU629_02500.
  Creatinine <=> Creatine. Creatinine + H2O <=> Creatine (R01884, EC 3.5.2.10). Catalysed by creatinine amidohydrolase: PU629_12880.
  L-Glutamate 5-semialdehyde <=> L-Glutamate. L-Glutamate 5-semialdehyde + NAD+ + H2O <=> L-Glutamate + NADH + H+ (R00245, EC 1.2.1.88). Catalysed by 1-pyrroline-5-carboxylate dehydrogenase: pruA.
  3'-Phosphoadenylyl sulfate <=> Adenylyl sulfate. 3'-Phosphoadenylyl sulfate + H2O <=> Adenylyl sulfate + Orthophosphate (R00508, EC 3.1.3.7). Catalysed by 3'(2'), 5'-bisphosphate nucleotidase: cysQ (PU629_03870); bifunctional oligoribonuclease and PAP phosphatase NrnA: PU629_05880.
  D-Galactose <=> D-Tagatose (R13545, EC 5.3.1.4). Catalysed by L-arabinose isomerase: araA.
  Arabinan <=> L-Arabinose. Arabinan + H2O <=> Arabinan + L-Arabinose (R01762, EC 3.2.1.55). Catalysed by alpha-L-arabinofuranosidase: PU629_12295, PU629_13035, PU629_13570, PU629_17415.
  Lactose <=> alpha-D-Glucose + D-Galactose. Lactose + H2O <=> alpha-D-Glucose + D-Galactose (R01678, EC 3.2.1.23). Catalysed by beta-galactosidase: PU629_12950, PU629_16560, PU629_17290.
  Raffinose <=> Sucrose. Raffinose + H2O <=> D-Galactose + Sucrose (R01103, EC 3.2.1.22). Catalysed by alpha-galactosidase: PU629_03745.
  Melibiose <=> D-Glucose. Melibiose + H2O <=> D-Galactose + D-Glucose (R01101, EC 3.2.1.22). Catalysed by alpha-galactosidase: PU629_03745.
  D-Gal alpha 1->6D-Gal alpha 1->6D-Glucose <=> D-Galactose. D-Gal alpha 1->6D-Gal alpha 1->6D-Glucose + H2O <=> D-Galactose + Melibiose (R05549, EC 3.2.1.22). Catalysed by alpha-galactosidase: PU629_03745.
  Raffinose <=> Stachyose. Stachyose + H2O <=> Raffinose + D-Galactose (R03634, EC 3.2.1.22). Catalysed by alpha-galactosidase: PU629_03745.
  sn-Glycerol 3-phosphate <=> Glycerone phosphate. sn-Glycerol 3-phosphate + NAD+ <=> Glycerone phosphate + NADH + H+ (R00842, EC 1.1.1.94). Catalysed by glycerol-3-phosphate dehydrogenase (NAD(P)+): PU629_14580.
  sn-Glycerol 3-phosphate <=> Glycerone phosphate. sn-Glycerol 3-phosphate + NADP+ <=> Glycerone phosphate + NADPH + H+ (R00844, EC 1.1.1.94). Catalysed by glycerol-3-phosphate dehydrogenase (NAD(P)+): PU629_14580.
  sn-Glycerol 3-phosphate <=> Glycerol. ATP + Glycerol <=> ADP + sn-Glycerol 3-phosphate (R00847, EC 2.7.1.30). Catalysed by glycerol kinase: glpK (PU629_05455).
  sn-Glycerol 3-phosphate <=> Glycerone phosphate. sn-Glycerol 3-phosphate + FAD <=> Glycerone phosphate + FADH2 (R00848, EC 1.1.5.3). Catalysed by glycerol-3-phosphate dehydrogenase: PU629_05465.
  sn-Glycerol 3-phosphate <=> 1-Acyl-sn-glycerol 3-phosphate. Acyl phosphate + sn-Glycerol 3-phosphate <=> 1-Acyl-sn-glycerol 3-phosphate + Orthophosphate (R12241, EC 2.3.1.275). Catalysed by acyl phosphate:glycerol-3-phosphate acyltransferase: plsY (PU629_14585).
  1,2-Diacyl-sn-glycerol <=> Phosphatidate. ATP + 1,2-Diacyl-sn-glycerol <=> ADP + Phosphatidate (R02240, EC 2.7.1.107). Catalysed by diacylglycerol kinase (ATP): PU629_20085.
  1,2-Diacyl-sn-glycerol <=> 3-D-Glucosyl-1,2-diacylglycerol. UDP-glucose + 1,2-Diacyl-sn-glycerol <=> UDP + 3-D-Glucosyl-1,2-diacylglycerol (R02689, EC 2.4.1.315). Catalysed by processive 1,2-diacylglycerol beta-glucosyltransferase: PU629_15170, PU629_17250, PU629_18460, PU629_21070.
  3-D-Glucosyl-1,2-diacylglycerol <=> Diglucosyldiacylglycerol. 3-D-Glucosyl-1,2-diacylglycerol + UDP-glucose <=> Diglucosyldiacylglycerol + UDP (R04377, EC 2.4.1.315). Catalysed by processive 1,2-diacylglycerol beta-glucosyltransferase: PU629_15170, PU629_17250, PU629_18460, PU629_21070.
  N-Acetyl-D-glucosamine 6-phosphate <=> D-Glucosamine 6-phosphate. N-Acetyl-D-glucosamine 6-phosphate + H2O <=> D-Glucosamine 6-phosphate + Acetate (R02059, EC 3.5.1.25). Catalysed by N-acetylglucosamine-6-phosphate deacetylase: nagA (PU629_10750).
